iCN1361 (SBRCNottingham/CnecatorGSM): Lipopolysaccharide Biosynthesis / Recycling
Organism: Cupriavidus necator H16
11 reactions and 10 genes.
The model file names no subsystems; reactions are grouped by the subsystem or pathway that their identifiers have in BiGG, VMH, KEGG or MetaCyc, so a group may be only a fragment of its pathway.

reaction | equation | compartment | EC | gene rule | PMID
R_KDO_8PPHOSPHAT_RXN: KDO-8PPHOSPHAT-RXN | 3-deoxy-D-manno-octulosonate 8-phosphate + H2O → 3-deoxy-α-D-manno-2-octulosonate + phosphate | cytosol | 3.1.3.45 | - | -
R_CPM_KDOSYNTH_RXN: CPM-KDOSYNTH-RXN | CTP + 3-deoxy-α-D-manno-2-octulosonate ⇌ CMP-3-deoxy-β-D-manno-octulosonate + diphosphate | cytosol | 2.7.7.38 | kdsB | -
R_KDOTRANS2_RXN: KDOTRANS2-RXN | CMP-3-deoxy-β-D-manno-octulosonate + α-Kdo-(2→6)-lipid IVA ⇌ CMP + α-Kdo-(2->4)-α-Kdo-(2->6)-lipid IVA + H+ | cytosol | - | kdtA | -
R_KDOTRANS_RXN: KDOTRANS-RXN | CMP-3-deoxy-β-D-manno-octulosonate + lipid IVA ⇌ CMP + α-Kdo-(2→6)-lipid IVA + H+ | cytosol | 2.4.99.12 | kdtA | -
R_LIPIDADISACCHARIDESYNTH_RXN: LIPIDADISACCHARIDESYNTH-RXN | lipid X + UDP-2-N,3-O-bis[(3R)-3-hydroxytetradecanoyl]-α-D-glucosamine ⇌ lipid A disaccharide (E. coli) + H+ + UDP | cytosol | 2.4.1.182 | lpxB | -
R_TETRAACYLDISACC4KIN_RXN: TETRAACYLDISACC4KIN-RXN | ATP + lipid A disaccharide (E. coli) ⇌ ADP + lipid IVA + H+ | cytosol | 2.7.1.130 | lpxK | -
R_LIPIDXSYNTHESIS_RXN: LIPIDXSYNTHESIS-RXN | UDP-2-N,3-O-bis[(3R)-3-hydroxytetradecanoyl]-α-D-glucosamine + H2O ⇌ lipid X + 2 H+ + UMP | cytosol | 3.6.1.54 | h16_A1217 | -
R_UDPHYDROXYMYRGLUCOSAMNACETYLTRANS_RXN: UDPHYDROXYMYRGLUCOSAMNACETYLTRANS-RXN | R_3_hydroxymyristoyl_ACPs + UDP-3-O-(3-hydroxymyristoyl)-α-D-glucosamine ⇌ Acyl carrier protein + UDP-2-N,3-O-bis[(3R)-3-hydroxytetradecanoyl]-α-D-glucosamine + H+ | cytosol | 2.3.1.191 | lpxD | -
R_UDPNACETYLGLUCOSAMACYLTRANS_RXN: UDPNACETYLGLUCOSAMACYLTRANS-RXN | R_3_hydroxymyristoyl_ACPs + UDP-N-acetyl-α-D-glucosamine ⇌ Acyl carrier protein + UDP-3-O-[(3R)-3-hydroxymyristoyl]-N-acetyl-α-D-glucosamine | cytosol | 2.3.1.129 | lpxA | -
R_UDPACYLGLCNACDEACETYL_RXN: UDPACYLGLCNACDEACETYL-RXN | UDP-3-O-[(3R)-3-hydroxymyristoyl]-N-acetyl-α-D-glucosamine + H2O ⇌ acetate + UDP-3-O-(3-hydroxymyristoyl)-α-D-glucosamine | cytosol | 3.5.1.108 | lpxC | -
R_RXN0_4301: RXN0-4301 | D_SEDOHEPTULOSE_7_P ⇌ D_ALPHABETA_D_HEPTOSE_7_PHOSPHATE | cytosol | 5.3.1.28 | gmhA or gmhA2 | -